36874.15 (emmamglass/ProbioticsAndWomensHealth): Exchange and demand reactions
Organism: Porphyromonas cangingivalis
49 reactions.

Boundary reactions, extracellular, both ways: Co2+; L-Methionine; Na+; Riboflavin; L-Leucine; Ca2+; PAN; Mn2+; K+; Trithionate; L-Proline; L-Phenylalanine; D-Fructose; Nitrate; L-Alanine; L-Valine; Deoxyuridine; Mg; Phosphate; Folate; Nitrite; Sulfate; Fe2+; BIOT; Nicotinamide; L-Tyrosine; Thiamin; Inosine; L-Tryptophan; Pyridoxol; Cl-; L-Histidine; H+; D-glucose-6-phosphate; H2O; Ubiquinol-8; L-Arginine; L-Asparagine; L-Aspartate; L-Cysteine; L-Glutamine; L-Glutamate; Glycine; L-Isoleucine; L-Lysine; L-Serine; L-Threonine; D-Glucose.
Boundary reactions, cytosol, leaves the system: Biomass.